One subsystem of Gut microbiome atlas model msp_0071, a genome-scale metabolic model of Roseburia hominis (metagenomic species pangenome msp_0071): 9 reactions.
The model file names no subsystems; reactions are grouped by the subsystem or pathway that their identifiers have in BiGG, VMH, KEGG or MetaCyc, so a group may be only a fragment of its pathway.

- 2-Oxoglutarate + L-Leucine <-> L-Glutamate + 4MOP in the cytosol. L-Leucine:2-oxoglutarate aminotransferase (EC 2.6.1.42, 2.6.1.6, 2.6.1.67), no gene assigned.
- 2-Oxoglutarate + L-Valine <-> L-Glutamate + 3-Methyl-2-oxobutanoate in the cytosol. L-Valine:2-oxoglutarate aminotransferase (EC 2.6.1.42, 2.6.1.6), no gene assigned.
- 2-Oxoglutarate + L-Isoleucine <-> L-Glutamate + 3MOP in the cytosol. L-Isoleucine:2-oxoglutarate aminotransferase (EC 2.6.1.42), no gene assigned.
- ATP + Propionyl-CoA + H2CO3 -> ADP + Phosphate + H+ + D-methylmalonyl-CoA in the cytosol. Propanoyl-CoA:carbon-dioxide ligase (ADP-forming) (EC 6.4.1.3), no gene assigned.
- L-methylmalonyl-CoA <-> D-methylmalonyl-CoA in the cytosol. (R)-2-Methyl-3-oxopropanoyl-CoA 2-epimerase (EC 5.1.99.1), no gene assigned.
- 3-Hydroxyisovaleryl-CoA -> H2O + Dimethylacryloyl-CoA in the cytosol. 3-Hydroxyisopentyl-CoA hydro-lyase (EC 4.2.1.17), no gene assigned.
- FADH2 + Dimethylacryloyl-CoA -> FAD + Isovaleryl-CoA in the cytosol. 3-Methylbutanoyl-CoA:(acceptor) 2,3-oxidoreductase (EC 1.3.99.3, 1.3.99.10), no gene assigned.
- 2-methyl-3-hydroxy-butyryl-CoA <-> H2O + Tiglyl-CoA in the cytosol. (2S,3S)-3-Hydroxy-2-methylbutanoyl-CoA hydro-liase (EC 4.2.1.17), no gene assigned.
- H2O + Methacrylyl-CoA <-> (S)-3-Hydroxyisobutyryl-CoA in the cytosol. (S)-3-Hydroxyisobutyryl-CoA hydro-lyase (EC 4.2.1.17), no gene assigned.

Subsystem: Valine, leucine and isoleucine degradation